One subsystem of AGORA2 Escherichia coli ATCC 8739, a genome-scale metabolic model of Escherichia coli ATCC 8739, version 2.01: 15 reactions and 21 genes.

reaction | equation | compartment | EC | gene rule | PMID
4-amino-5-hydroxymethyl-2-methylpyrimidine synthetase | 5-amino-1-(5-phospho-D-ribosyl)imidazole + H2O => 4-Amino-5-hydroxymethyl-2-methylpyrimidine + glycolaldehyde + 0.5 O2 + phosphate | cytosol | - | ECOLC_RS21680 | -
hydroxymethylpyrimidine kinase (ATP) | 4-Amino-5-hydroxymethyl-2-methylpyrimidine + ATP => 4-Amino-2-methyl-5-phosphomethylpyrimidine + ADP + H+ | cytosol | 2.7.1.49 | ECOLC_RS08265 | -
phosphomethylpyrimidine kinase | 4-Amino-2-methyl-5-phosphomethylpyrimidine + ATP => 2-Methyl-4-amino-5-hydroxymethylpyrimidine diphosphate + ADP | cytosol | 2.7.4.7 | 481805.6.1649_18.peg | -
thiamine-phosphate diphosphorylase | 2-Methyl-4-amino-5-hydroxymethylpyrimidine diphosphate + 4-Methyl-5-(2-phosphoethyl)-thiazole + H+ => Diphosphate + Thiamin monophosphate | cytosol | 2.5.1.3 | ECOLC_RS21685 | -
Thiamin Phosphatase | H2O + Thiamin monophosphate => phosphate + Thiamin | cytosol | 3.1.3.1, 3.1.3.100, 3.1.3.2 | - | -
thiamine kinase | ATP + Thiamin => ADP + H+ + Thiamin monophosphate | cytosol | 2.7.1.89 | WP_001116565.1 or ECOLC_RS13390 | -
thiamine-phosphate kinase | ATP + Thiamin monophosphate => ADP + Thiamine diphosphate | cytosol | 2.7.4.16 | ECOLC_RS17280 or WP_000742107.1 | -
Thiamine-phosphate diphosphorylase | 2-Methyl-4-amino-5-hydroxymethylpyrimidine diphosphate + 4-Methyl-5-[2-(phosphonooxy)ethyl]-1,3-thiazole-2-carboxylate + 2 H+ <=> CO2 + Diphosphate + Thiamin monophosphate | cytosol | - | 481805.6.4320_5.peg | -
thiaminase | H2O + Thiamin => 4-Amino-5-hydroxymethyl-2-methylpyrimidine + 4-Methyl-5-(2-hydroxyethyl)-thiazole + H+ | cytosol | 3.5.99.2 | WP_001237072.1 or WP_000766900.1 or ECOLC_RS16010 | -
hydroxyethylthiazole kinase | 4-Methyl-5-(2-hydroxyethyl)-thiazole + ATP => 4-Methyl-5-(2-phosphoethyl)-thiazole + ADP + H+ | cytosol | 2.7.1.50 | ECOLC_RS08260 or WP_001195564.1 | -
4-amino-2-methyl-5-phosphomethylpyrimidine synthetase | 5-amino-1-(5-phospho-D-ribosyl)imidazole + H2O + NAD+ => 4-Amino-2-methyl-5-phosphomethylpyrimidine + 2 Formate + 3 H+ + NADH | cytosol | - | - | -
4-amino-2-methyl-5-phosphomethylpyrimidine synthetase | 5-amino-1-(5-phospho-D-ribosyl)imidazole + S-Adenosyl-L-methionine => 4-Amino-2-methyl-5-phosphomethylpyrimidine + carbon monoxide + 5-Deoxyadenosine + Formate + 2 H+ + L-methionine | cytosol | - | 481805.6.4319_16.peg | -
tRNA uracil 4-sulfurtransferase | Adenylyl-[ThiS protein] + S-sulfanylcysteine-[IscS protein] + NADPH <=> AMP + HS-[IscS protein] + NADP+ + Thiocarboxy-[ThiS protein] | cytosol | - | 481805.6.3427_21.peg | -
Thiazole synthase | 1-deoxy-D-xylulose 5-phosphate + Iminoglycine + Thiocarboxy-[ThiS protein] <=> 2-[(2R,5Z)-2-Carboxy-4-methylthiazol-5(2H)-ylidene]ethyl phosphate + 2 H2O + H+ + [ThiS protein] | cytosol | - | 481805.6.4323.peg | -
thiazole phosphate synthesis | ATP + L-cysteine + 1-deoxy-D-xylulose 5-phosphate + L-tyrosine => 4-Hydroxy-benzyl alcohol + 4-Methyl-5-(2-phosphoethyl)-thiazole + L-alanine + AMP + CO2 + H2O + H+ + Diphosphate | cytosol | - | ECOLC_RS21700 and ECOLC_RS21695 and ECOLC_RS21690 and unknown genes and WP_000144545.1 | -

Subsystem: Thiamine metabolism